One subsystem of filtered-Reactions.tbl (DriesClose/Validation-PaRMMoSaHN), a genome-scale metabolic model of an organism or community that the file does not name: 21 reactions and 5 genes.

1. Ethanol:NAD+ oxidoreductase, EC 1.1.1.1
   NAD + Ethanol <-> H+ + NADH + Acetaldehyde  (cytosol)
   Genes: BCPNCO_19285 or BCPNCO_19935

2. Glycerol:NAD+ oxidoreductase, EC 1.1.1.1
   NAD + Glycerol <-> H+ + NADH + D-Glyceraldehyde  (cytosol)
   Genes: BCPNCO_19285 or BCPNCO_19935

3. L-Leucine:2-oxoglutarate aminotransferase, EC 2.6.1.42
   2-Oxoglutarate + L-Leucine <-> L-Glutamate + 4MOP  (cytosol)
   Genes: BCPNCO_07695

4. L-Valine:2-oxoglutarate aminotransferase, EC 2.6.1.42
   2-Oxoglutarate + L-Valine <-> L-Glutamate + 3-Methyl-2-oxobutanoate  (cytosol)
   Genes: BCPNCO_07695

5. L-Isoleucine:2-oxoglutarate aminotransferase, EC 2.6.1.42
   2-Oxoglutarate + L-Isoleucine <-> L-Glutamate + 3MOP  (cytosol)
   Genes: BCPNCO_07695

6. (3S)-3-Methyl-2-oxopentanoate carboxy-lyase, EC 4.1.1.72
   H+ + 3MOP -> CO2 + 2-Methylbutanal  (cytosol)
   Genes: BCPNCO_19235

7. Retinol:NAD+ oxidoreductase, EC 1.1.1.1
   NAD + Retinol <-> H+ + NADH + Retinal  (cytosol)
   Genes: BCPNCO_19285 or BCPNCO_19935

8. Propane-1,3-diol:NAD+ 1-oxidoreductase, EC 1.1.1.1
   H+ + NADH + Propanal <-> NAD + Optal  (cytosol)
   Genes: BCPNCO_19285 or BCPNCO_19415 or BCPNCO_19935

9. Phenylethylalcohol:NAD+ oxidoreductase, EC 1.1.1.1
   NAD + 2-phenylethanol <-> H+ + NADH + alpha-Tolualdehyde  (cytosol)
   Genes: BCPNCO_19285 or BCPNCO_19935

10. 4-Hydroxyphenylethanol:NAD+ oxidoreductase, EC 1.1.1.1
   NAD + Tyrosol <-> H+ + NADH + 4-Hydroxyphenylacetaldehyde  (cytosol)
   Genes: BCPNCO_19285 or BCPNCO_19935

11. rxn03282, EC 1.1.1.1
   NAD + 5beta-Cholestane-3alpha,7alpha,26-triol <-> H+ + NADH + 3alpha,7alpha-Dihydroxy-5beta-cholestan-26-al  (cytosol)
   Genes: BCPNCO_19285 or BCPNCO_19935

12. 3,4-Dihydroxyphenylethyleneglycol:NAD+ oxidoreductase, EC 1.1.1.1
   NAD + 3,4-Dihydroxyphenylethyleneglycol <-> H+ + NADH + 3,4-Dihydroxymandelaldehyde  (cytosol)
   Genes: BCPNCO_19285 or BCPNCO_19935

13. 3-Methylbutanol:NAD(P) oxidoreductase, EC 1.1.1.1
   NAD + Isoamyl alcohol <-> H+ + NADH + 3-Methylbutanal  (cytosol)
   Genes: BCPNCO_19285 or BCPNCO_19935

14. 1-hydroxymethylnaphthalene:NAD+ oxidoreductase, EC 1.1.1.1
   NAD + 1-Naphthalenemethanol <-> H+ + NADH + 1-Naphthaldehyde  (cytosol)
   Genes: BCPNCO_19285 or BCPNCO_19935

15. (2-naphthyl)methanol:NAD+ oxidoreductase, EC 1.1.1.1
   NAD + (2-Naphthyl)methanol <-> H+ + NADH + 2-Naphthaldehyde  (cytosol)
   Genes: BCPNCO_19285 or BCPNCO_19935

16. Trichloroethanol:NAD+ oxidoreductase, EC 1.1.1.1
   H+ + NADH + Chloral hydrate -> H2O + NAD + Trichloroethanol  (cytosol)
   Genes: BCPNCO_19285 or BCPNCO_19935

17. alcophosphamide:NAD+ oxidoreductase, EC 1.1.1.1
   H+ + NADH + Aldophosphamide <-> NAD + Alcophosphamide  (cytosol)
   Genes: BCPNCO_19285 or BCPNCO_19935

18. 2-phenyl-1,3-propanediol monocarbamate:NAD+ oxidoreductase, EC 1.1.1.1
   NAD + 2-Phenyl-1,3-propanediol monocarbamate <-> H+ + NADH + 3-Carbamoyl-2-phenylpropionaldehyde  (cytosol)
   Genes: BCPNCO_19285 or BCPNCO_19935

19. 4-hydroxy-5-phenyltetrahydro-1,3-oxazin-2-one:NAD+ oxidoreductase, EC 1.1.1.1
   NAD + 4-Hydroxy-5-phenyltetrahydro-1,3-oxazin-2-one <-> H+ + NADH + 5-Phenyl-1,3-oxazinane-2,4-dione  (cytosol)
   Genes: BCPNCO_19285 or BCPNCO_19935

20. trans-3-Chloro-2-propene-1-ol:NAD+ oxidoreductase, EC 1.1.1.1
   NAD + trans-3-Chloro-2-propene-1-ol <-> H+ + NADH + 3-Chloroallyl aldehyde  (cytosol)
   Genes: BCPNCO_19285 or BCPNCO_19935

21. cis-3-Chloro-2-propene-1-ol:NAD+ oxidoreductase, EC 1.1.1.1
   NAD + cis-3-Chloro-2-propene-1-ol <-> H+ + NADH + cis-3-Chloroallyl aldehyde  (cytosol)
   Genes: BCPNCO_19285 or BCPNCO_19935

Subsystem: L-valine degradation II